bin25.mdl (vicru93/Community-scale-metabolic-modelling-in-AD), a genome-scale metabolic model of an organism or community that the file does not name: subsystems with one or two reactions
The model file names no subsystems; reactions are grouped by the subsystem or pathway that their identifiers have in BiGG, VMH, KEGG or MetaCyc, so a group may be only a fragment of its pathway.

Amino Acid Metabolism
- H2O + gly-asp-L <=> Glycine + L-Aspartate in the cytosol. aminopeptidase (EC 3.4.13.18), encoded by bin25.fa_assembly.RAST.CDS.173_mRNA and bin25.fa_assembly.RAST.CDS.1177 and bin25.fa_assembly.RAST.CDS.173 and bin25.fa_assembly.RAST.CDS.1177_mRNA.
- H2O + gly-glu-L <=> L-Glutamate + Glycine in the cytosol. methionyl aminopeptidase, encoded by bin25.fa_assembly.RAST.CDS.173_mRNA and bin25.fa_assembly.RAST.CDS.1177 and bin25.fa_assembly.RAST.CDS.173 and bin25.fa_assembly.RAST.CDS.1177_mRNA.

Nitrogen metabolism
- NADH [cytosol] + H+ [cytosol] + 2 NO [extracellular space] => H2O [cytosol] + NAD [cytosol] + Nitrous oxide [extracellular space]. nitrous-oxide:NAD+ oxidoreductase (EC 1.7.1.14), encoded by bin25.fa_assembly.RAST.CDS.1142 and bin25.fa_assembly.RAST.CDS.1142_mRNA.
- 2 H+ + Carbamate => CO2 + NH3 in the cytosol. carbamate hydro-lyase (EC 4.2.1.104, 3.5.1.110), no gene assigned.

Cysteine Metabolism
- H2S2O3 + O-Acetyl-L-serine + trdrd => Acetate + H+ + Sulfite + L-Cysteine + trdox in the cytosol. O3-acetyl-L-serine:thiosulfate 2-amino-2-carboxyethyltransferase (reducing, L-cysteine-forming) (EC 2.5.1.49, 2.5.1.47), encoded by bin25.fa_assembly.RAST.CDS.728 and bin25.fa_assembly.RAST.CDS.728_mRNA.
- Adenosine 3-5-bisphosphate + H2O => Phosphate + AMP in the cytosol. Adenosine 3',5'-bisphosphate 3'-phosphohydrolase (EC 3.1.3.7), no gene assigned.

Starch and sucrose metabolism
- ATP + Glucose-1-phosphate => PPi + ADPglucose in the cytosol. ATP:alpha-D-glucose-1-phosphate adenylyltransferase (EC 2.7.7.27), encoded by bin25.fa_assembly.RAST.CDS.290_mRNA and bin25.fa_assembly.RAST.CDS.290.

Phenylalanine metabolism
- NAD + CoA + Acetaldehyde <=> NADH + Acetyl-CoA + H+ in the cytosol. acetaldehyde:NAD+ oxidoreductase (CoA-acetylating) (EC 1.2.1.10), encoded by bin25.fa_assembly.RAST.CDS.943 or bin25.fa_assembly.RAST.CDS.943.

Purine and Pyrimidine Biosynthesis
- H+ + dATP + GMP <=> GDP + dADP in the cytosol. guanylate kinase (GMP:dATP), encoded by bin25.fa_assembly.RAST.CDS.1539_mRNA and bin25.fa_assembly.RAST.CDS.1539.

Murein Biosynthesis
- H2O + two linked disacharide pentapeptide and tetrapeptide murein units (uncrosslinked, middle of chain) <=> D-Alanine + two linked disacharide tetrapeptide murein units (uncrosslinked, middle of chain) in the cytosol. murein D,D-carboxypeptidase (murein5p4p) (periplasm) (EC 3.4.16.4), encoded by bin25.fa_assembly.RAST.CDS.773 and bin25.fa_assembly.RAST.CDS.476_mRNA and bin25.fa_assembly.RAST.CDS.476 and bin25.fa_assembly.RAST.CDS.773_mRNA and bin25.fa_assembly.RAST.CDS.1829 and bin25.fa_assembly.RAST.CDS.1829_mRNA.
- H2O + two disacharide linked murein units, pentapeptide crosslinked tetrapeptide (A2pm->D-ala) (middle of chain) <=> D-Alanine + two disacharide linked murein units, tetrapeptide corsslinked tetrapeptide (A2pm->D-ala) (middle of chain) in the cytosol. murein D,D-carboxypeptidase (murein5px4p) (periplasm) (EC 3.4.16.4), encoded by bin25.fa_assembly.RAST.CDS.773 and bin25.fa_assembly.RAST.CDS.476_mRNA and bin25.fa_assembly.RAST.CDS.476 and bin25.fa_assembly.RAST.CDS.773_mRNA and bin25.fa_assembly.RAST.CDS.1829 and bin25.fa_assembly.RAST.CDS.1829_mRNA.

Biotin metabolism
- ATP + BIOT => PPi + Biotinyl-5-AMP in the cytosol. Biotin:CoA ligase (AMP-forming) (EC 6.3.4.15, 6.3.4.9, 6.3.4.11, 6.3.4.10, 6.2.1.11), encoded by bin25.fa_assembly.RAST.CDS.941.
- Biotinyl-5-AMP + Apo-[carboxylase] <=> AMP + H+ + Holo-[carboxylase] in the cytosol. Biotinyl-5'-AMP:apo-[carboxylase] ligase (AMP-forming) (EC 6.3.4.11, 6.3.4.10, 6.3.4.15, 6.3.4.9), encoded by bin25.fa_assembly.RAST.CDS.941.

Streptomycin biosynthesis
- H2O + Inositol 3-phosphate => Phosphate + L-Inositol in the cytosol. 1D-myo-Inositol 3-phosphate phosphohydrolase (EC 3.1.3.25), encoded by bin25.fa_assembly.RAST.CDS.2120.

Taurine and hypotaurine metabolism
- Phosphate + Acetyl-CoA <=> CoA + Acetylphosphate in the cytosol. acetyl-CoA:phosphate acetyltransferase (EC 2.3.1.8), encoded by bin25.fa_assembly.RAST.CDS.903 and bin25.fa_assembly.RAST.CDS.903_mRNA.
- ADP + Acetylphosphate => ATP + Acetate in the cytosol. ATP:acetate phosphotransferase (EC 2.7.2.1, 2.7.2.15), no gene assigned.

Respiration
- ATP + Phosphate <=> ADP + PPi in the cytosol. polyphosphate kinase (EC 2.7.4.1), encoded by bin25.fa_assembly.RAST.CDS.1384 and bin25.fa_assembly.RAST.CDS.1384_mRNA.
- ATP + PPi + H+ <=> ADP + Triphosphate in the cytosol. polyphosphate kinase (EC 2.7.4.1), encoded by bin25.fa_assembly.RAST.CDS.1384 and bin25.fa_assembly.RAST.CDS.1384_mRNA.

Glyoxylate and dicarboxylate metabolism
- H2O + NAD + Glyoxalate <=> NADH + 2 H+ + Oxalate in the cytosol. aldehyde dehydrogenase (glyoxylate, NAD), encoded by bin25.fa_assembly.RAST.CDS.848_mRNA and bin25.fa_assembly.RAST.CDS.478 and bin25.fa_assembly.RAST.CDS.478_mRNA and bin25.fa_assembly.RAST.CDS.848.

rubber biosynthesis
- Isopentenyldiphosphate + Farnesyldiphosphate => PPi + H+ + trans,trans,cis-Geranylgeranyl diphosphate in the cytosol. Farnesyl diphosphate:Isopentenyl diphosphate farnesyl cistransferase (EC 2.5.1.-), encoded by bin25.fa_assembly.RAST.CDS.860_mRNA and bin25.fa_assembly.RAST.CDS.860.

glycerol degradation V
- Phosphoenolpyruvate + Glycerone <=> Pyruvate + Glycerone-phosphate in the cytosol. Phosphoenolpyruvate:glycerone phosphotransferase (EC 2.7.1.121), encoded by bin25.fa_assembly.RAST.CDS.150_mRNA and bin25.fa_assembly.RAST.CDS.150.

Glutathione metabolism
- H2O + GSH => L-Glutamate + Cys-Gly in the cytosol. glutathione gamma-glutamylaminopeptidase (EC 2.3.2.2, 3.4.19.13), no gene assigned.
- H2O + Cys-Gly <=> Glycine + L-Cysteine in the cytosol. L-cysteinylglycine dipeptidase (EC 3.4.13.18, 3.4.11.23, 3.4.11.2, 3.4.13.-, 3.4.11.1), encoded by bin25.fa_assembly.RAST.CDS.1742 and bin25.fa_assembly.RAST.CDS.1742_mRNA.

Fructose and mannose metabolism
- NAD + Sorbitol <=> NADH + H+ + D-Fructose in the cytosol. D-Glucitol:NAD+ 2-oxidoreductase (EC 1.1.1.14, 1.1.1.15), encoded by bin25.fa_assembly.RAST.CDS.952 and bin25.fa_assembly.RAST.CDS.952_mRNA.

phenylmercury acetate degradation
- NADP + Hg <=> NADPH + H+ + Hg2+ in the cytosol. Hg:NADP+ oxidoreductase (EC 1.16.1.1), encoded by bin25.fa_assembly.RAST.CDS.1758 and bin25.fa_assembly.RAST.CDS.1758_mRNA.

Pentose and glucuronate interconversions
- NAD + D-Mannonate <=> NADH + H+ + D-Fructuronate in the cytosol. D-Mannonate:NAD+ 5-oxidoreductase (EC 1.1.1.57), encoded by bin25.fa_assembly.RAST.CDS.2108_mRNA and bin25.fa_assembly.RAST.CDS.2108.

Carbon fixation in photosynthetic organisms
- D-fructose-6-phosphate + Glyceraldehyde3-phosphate <=> D-Xylulose5-phosphate + D-Erythrose4-phosphate in the cytosol. D-Fructose 6-phosphate:D-glyceraldehyde-3-phosphate glycolaldehyde transferase (EC 2.2.1.1), encoded by (bin25.fa_assembly.RAST.CDS.1638_mRNA and bin25.fa_assembly.RAST.CDS.1638) or (bin25.fa_assembly.RAST.CDS.1637 and bin25.fa_assembly.RAST.CDS.1637_mRNA).

trehalose biosynthesis I
- UDP-glucose + D-glucose-6-phosphate <=> UDP + Trehalose 6-phosphate in the cytosol. UDPglucose:D-glucose-6-phosphate 1-alpha-D-glucosyltransferase (EC 2.4.1.15), encoded by bin25.fa_assembly.RAST.CDS.896 and bin25.fa_assembly.RAST.CDS.896_mRNA.

Nucleotide Metabolism
- AMP + Triphosphate <=> ADP + PPi in the cytosol. adenylate kinase (Inorganic triphosphate), encoded by bin25.fa_assembly.RAST.CDS.2032 and bin25.fa_assembly.RAST.CDS.2032_mRNA.

9-decynoate biosynthesis
- ATP + Decanoate + ACP => PPi + AMP + H+ + Decanoyl-ACP in the cytosol. acyl-[acyl-carrier-protein] synthetase  (n-C10:0) (EC 6.2.1.20), encoded by bin25.fa_assembly.RAST.CDS.157_mRNA and bin25.fa_assembly.RAST.CDS.1020 and bin25.fa_assembly.RAST.CDS.1020_mRNA and bin25.fa_assembly.RAST.CDS.157.

sedoheptulose bisphosphate bypass
- ATP + Sedoheptulose7-phosphate => ADP + H+ + Sedoheptulose 1,7-bisphosphate in the cytosol. ATP:Sedoheptulose 7-phosphate 1-phosphotransferase (EC 2.7.1.11), encoded by bin25.fa_assembly.RAST.CDS.1832_mRNA and bin25.fa_assembly.RAST.CDS.1832.

pyruvate fermentation to ethanol II
- Pyruvate + H+ => CO2 + Acetaldehyde in the cytosol. pyruvate carboxy-lyase (acetaldehyde-forming) (EC 4.1.1.1), encoded by bin25.fa_assembly.RAST.CDS.1651.

Folate biosynthesis
- ATP + L-Glutamate + Dihydropteroate => ADP + Phosphate + H+ + Dihydrofolate in the cytosol. 7,8-dihydropteroate:L-glutamate ligase (ADP-forming) (EC 6.3.2.12, 6.3.2.17), encoded by bin25.fa_assembly.RAST.CDS.375.
- ATP + L-Glutamate + Tetrahydrofolate => ADP + Phosphate + H+ + THF-L-glutamate in the cytosol. Tetrahydrofolate:L-glutamate gamma-ligase (ADP-forming) (EC 6.3.2.17), encoded by bin25.fa_assembly.RAST.CDS.375.

pyruvate fermentation to acetate and lactate I
- NAD + CoA + Pyruvate <=> NADH + CO2 + Acetyl-CoA in the cytosol. pyruvate:NAD+ 2-oxidoreductase (CoA-acetylating) (EC 1.2.4.1, 1.8.1.4, 1.2.1.-, 2.3.1.12), encoded by bin25.fa_assembly.RAST.CDS.1857 and bin25.fa_assembly.RAST.CDS.1857_mRNA and bin25.fa_assembly.RAST.CDS.847_mRNA and bin25.fa_assembly.RAST.CDS.847.

methanogenesis from methanol
- H+ + Methanol + Co(I)FeSP => H2O + METHYL-MTAC in the cytosol. methanol-corrinoid protein Co-methyltransferase (EC 2.1.1.90), encoded by bin25.fa_assembly.RAST.CDS.243_mRNA and bin25.fa_assembly.RAST.CDS.244_mRNA and bin25.fa_assembly.RAST.CDS.243 and bin25.fa_assembly.RAST.CDS.244.
- CoM + METHYL-MTAC <=> H+ + Methyl CoM + Co(I)FeSP in the cytosol. [methyl-Co(III) methanol-specific corrinoid protein]:coenzyme M methyltransferase (EC 2.1.1.246), encoded by bin25.fa_assembly.RAST.CDS.244 and bin25.fa_assembly.RAST.CDS.244_mRNA.

ATP biosynthesis
- ADP [cytosol] + Phosphate [cytosol] + 4 H+ [extracellular space] <=> H2O [cytosol] + ATP [cytosol] + 3 H+ [cytosol]. F(1)-ATPase (EC 3.6.3.14, 7.1.2.2), encoded by bin25.fa_assembly.RAST.CDS.1058 and bin25.fa_assembly.RAST.CDS.1059 and bin25.fa_assembly.RAST.CDS.1060_mRNA and bin25.fa_assembly.RAST.CDS.1060 and bin25.fa_assembly.RAST.CDS.1059_mRNA and bin25.fa_assembly.RAST.CDS.1058_mRNA.

molybdenum cofactor biosynthesis
- PPi + Carboxyadenylated-MPT-synthases => ATP + MPT-Synthases [c0] in the cytosol. adenylyltransferase and sulfurtransferase MOCS3 (EC 2.7.7.80), encoded by bin25.fa_assembly.RAST.CDS.481 and bin25.fa_assembly.RAST.CDS.481_mRNA.

methyl-coenzyme M oxidation to CO2
- H+ + 1-[4-({(1R)-1-[(6S,7S)-2-amino-5,7-dimethyl-4-oxo-3,4,5,6,7,8-hexahydropteridin-6-yl]ethyl}amino)phenyl]-5-O-[5-O-({[(2S)-4-carboxylato-1-{[(1S)-1,3-dicarboxylatopropyl]amino}-1-oxobutan-2-yl]oxy}phosphinato)-alpha-DD-ribofuranosyl]-1-deoxy-D-ribitol + Oxidized-Factor-F420 <=> 5,10-Methylene-H4SPT + Reduced-Factor-F420 in the cytosol. MERMBARK-RXN (EC 1.5.99.-, 1.5.98.-), encoded by bin25.fa_assembly.RAST.CDS.1007 and bin25.fa_assembly.RAST.CDS.1007_mRNA.

Entner-Doudoroff pathway III (semi-phosphorylative)
- H2O + NAD + Glyceraldehyde3-phosphate <=> NADH + 2 H+ + 3-Phosphoglycerate in the cytosol. RXN-3443 (EC 1.2.1.3), encoded by bin25.fa_assembly.RAST.CDS.848_mRNA and bin25.fa_assembly.RAST.CDS.478 and bin25.fa_assembly.RAST.CDS.478_mRNA and bin25.fa_assembly.RAST.CDS.848.

thioredoxin pathway
- NADP + Red-Thioredoxin <=> NADPH + H+ + Ox-Thioredoxin in the cytosol. NADPH-thioredoxin reductase (EC 1.8.1.9), encoded by bin25.fa_assembly.RAST.CDS.1287_mRNA and bin25.fa_assembly.RAST.CDS.1287.

thiazole biosynthesis I (facultative anaerobic bacteria)
- C15812 + Adenylated-ThiS-Proteins + 2 Reducedferredoxin => AMP + Sulfur-Carrier-Proteins-ThiI + C-terminal Gly-NH-CH(2)-C(O)SH residue + 2 Oxidizedferredoxin in the cytosol. [c0], encoded by bin25.fa_assembly.RAST.CDS.1074 and bin25.fa_assembly.RAST.CDS.1074_mRNA.

Transport, Mitochondrial
- Pyruvate [extracellular space] + H+ [extracellular space] <=> Pyruvate [cytosol] + H+ [cytosol]. pyruvate reversible transport via proton symport, no gene assigned.
- L-Tryptophan [extracellular space] + H+ [extracellular space] => L-Tryptophan [cytosol] + H+ [cytosol]. L-tryptophan transport in via proton symport (EC 2.A.3.1.-), no gene assigned.

Transport, Peroxisomal
- NH3 [extracellular space] <=> NH3 [cytosol]. Ammonia transport via diffusion, no gene assigned.
- CO2 [extracellular space] <=> CO2 [cytosol]. CO2 transporter via diffusion, no gene assigned.

Lysine degradation
- 2-Oxo-6-aminocaproate => H2O + H+ + delta1-Piperideine-2-carboxylate in the cytosol. 6-Amino-2-oxohexanoate cyclation, no gene assigned.

Tryptophan metabolism
- 2-Amino-3-carboxymuconate semialdehyde => H2O + Quinolinate in the cytosol. rxn02989, no gene assigned.

Nucleotide Salvage Pathway
- H2O + ATP + H+ => NH3 + ITP in the cytosol. ATP aminohydrolase (EC 3.5.4.18), no gene assigned.

aminopropanol phosphate biosynthesis II
- H+ + L-2-Amino-acetoacetate => CO2 + Aminoacetone in the cytosol. L-2-amino-3-oxobutanoate decarboxylation (spontaneous), no gene assigned.

L-lysine degradation VII
- H2O2 + 2-Oxo-6-aminocaproate => H2O + CO2 + 5-Aminopentanoate in the cytosol. RXN-8243, no gene assigned.

superpathway of (Kdo)2-lipid A biosynthesis
- D-Ribulose5-phosphate => D-Arabinose5-phosphate in the cytosol. D-arabinose-5-phosphate aldose-ketose-isomerase (EC 5.3.1.13), no gene assigned.

Threonine and Lysine Metabolism
- NADPH + NH3 + 2 H+ + tetrahydrodipicolinate => NADP + meso-2,6-Diaminopimelate in the cytosol. diaminopimelate dehydrogenase, no gene assigned.

Fatty Acid Degradation
- 2 Acetyl-CoA => Acetoacetyl-CoA + CoA in the cytosol. Acetyl-CoA:acetyl-CoA C-acetyltransferase (EC 2.3.1.9), no gene assigned.

Teichoic acid biosynthesis
- all-trans-Hexaprenyl diphosphate + Isopentenyldiphosphate => PPi + H+ + all-trans-Heptaprenyl diphosphate in the cytosol. trans-hexaprenyltranstransferase (EC 2.5.1.30, 2.5.1.-), no gene assigned.

Valine, leucine and isoleucine degradation
- L-Glutamate + 3MOP => 2-Oxoglutarate + L-Isoleucine in the cytosol. L-Isoleucine:2-oxoglutarate aminotransferase (EC 2.6.1.42), no gene assigned.
- L-Glutamate + 4MOP => 2-Oxoglutarate + L-Leucine in the cytosol. L-Leucine:2-oxoglutarate aminotransferase (EC 2.6.1.67, 2.6.1.42, 2.6.1.6), no gene assigned.

Oxidative Phosphorylation
- NAD [cytosol] + 2.8 H+ [extracellular space] + 2-Demethylmenaquinol 8 [cytosol] => NADH [cytosol] + 3.8 H+ [cytosol] + 2-Demethylmenaquinone 8 [cytosol]. NADH dehydrogenase (demethylmenaquinone-8 & 2.8 protons) (EC 1.6.5.3), no gene assigned.

Fatty Acid Metabolism
- 7 NADH + PPi + AMP + 8 Acetyl-CoA + 2 H+ + 6 FADH2 => 7 H2O + ATP + 7 NAD + 8 CoA + 6 FAD + hexadecenoate in the cytosol. Fatty acid oxidation (n-C16:1), no gene assigned.

Transport, Vacuolar
- L-Aspartate [extracellular space] + H+ [extracellular space] => L-Aspartate [cytosol] + H+ [cytosol]. Aspartate-H+ symport, no gene assigned.

D-Alanine metabolism
- L-Alanine => D-Alanine in the cytosol. alanine racemase (EC 5.1.1.1), no gene assigned.
- ATP + 2 D-Alanine => Ala-Ala + ADP + Phosphate + H+ in the cytosol. D-AlanineD-Alanine ligase (ADP-forming) (EC 6.3.2.4), no gene assigned.

Thiamine metabolism
- ATP + Thiamin => AMP + TPP + H+ in the cytosol. ATP:thiamine diphosphotransferase (EC 2.7.6.2), no gene assigned.